genericHuman2 (SysBioChalmers/LiverCellMetabolismSimulation): Biotin metabolism
Organism: Homo sapiens
9 reactions and 4 genes.

1. HMR_7662, EC 3.5.1.12
   biocytin + H2O => biotin + lysine  (nucleus)
   Genes: BTD

2. HMR_7663, EC 3.5.1.12
   biocytin + H2O => biotin + lysine  (compartment s)
   Genes: BTD

3. HMR_7661, EC 3.5.1.12
   biocytin + H2O => biotin + lysine  (cytosol)
   Genes: BTD

4. HMR_7668, EC 6.3.4.9, 6.3.4.10, 6.3.4.11, 6.3.4.15
   ATP + biotin => biotinyl-5-AMP + PPi  (cytosol)
   Genes: HLCS

5. HMR_7670, EC 6.3.4.9, 6.3.4.10, 6.3.4.11, 6.3.4.15
   apoC-lys + biotinyl-5-AMP => AMP + apoC-lys_btn  (cytosol)
   Genes: HLCS

6. HMR_7671, EC 3.4.-.-
   apoC-lys_btn + H2O => m00185c + biocytin  (cytosol)

7. HMR_7669
   m00185c + lysine => apoC-lys + H2O  (cytosol)

8. HMR_7672, EC 6.3.4.14
   apoC-lys_btn + ATP + HCO3- => ADP + carboxybiotin-carboxyl-carrier + Pi  (cytosol)
   Genes: ACACB or ENSG00000132142

9. HMR_7673, EC 6.4.1.2
   acetyl-CoA + carboxybiotin-carboxyl-carrier + H+ => apoC-lys_btn + malonyl-CoA  (cytosol)
   Genes: ACACB or ENSG00000132142